Propanoate metabolism in Selenomonas ruminantium L14
Subsystem of AGORA2 Selenomonas ruminantium L14, a genome-scale metabolic model of Selenomonas ruminantium L14, version 2.01. It holds 6 reactions and 7 genes.

- Acetoacetate + ATP + CoA => Acetoacetyl-CoA + AMP + Diphosphate in the cytosol. Acetoacetyl Coenzyme A:Acetate Coa-Transferase (EC 6.2.1.16), encoded by unknown gene and (Selenomonas_ruminantium_L14__.RAST.CDS.1185 or Selenomonas_ruminantium_L14__.RAST.CDS.1180 or Selenomonas_ruminantium_L14__.RAST.CDS.207 or Selenomonas_ruminantium_L14__.RAST.CDS.1184).
- Succinyl-CoA <=> (R)-methylmalonyl-CoA(5-) in the cytosol. Methylmalonyl-CoA mutase (EC 5.4.99.2), encoded by Selenomonas_ruminantium_L14__.RAST.CDS.3018.
- (R)-methylmalonyl-CoA(5-) <=> (S)-methylmalonyl-CoA(5-) in the cytosol. methylmalonyl-CoA epimerase (EC 5.1.99.1), encoded by Selenomonas_ruminantium_L14__.RAST.CDS.3015.
- 2-Oxobutanoate + CoA => Formate + Propanoyl-CoA in the cytosol. 2-Oxobutanoate formate lyase (EC 2.3.1.54), encoded by Selenomonas_ruminantium_L14__.RAST.CDS.2959.
- phosphate + Propanoyl-CoA => CoA + Propanoyl phosphate in the cytosol. Phosphate acetyltransferase (EC 2.3.1.8), no gene assigned.
- ADP + Propanoyl phosphate <=> ATP + Propionate in the cytosol. Propionate kinase (EC 2.7.2.1), no gene assigned.

Genes: Selenomonas_ruminantium_L14__.RAST.CDS.1185, Selenomonas_ruminantium_L14__.RAST.CDS.1180, Selenomonas_ruminantium_L14__.RAST.CDS.207, Selenomonas_ruminantium_L14__.RAST.CDS.1184, Selenomonas_ruminantium_L14__.RAST.CDS.3015, Selenomonas_ruminantium_L14__.RAST.CDS.3018, Selenomonas_ruminantium_L14__.RAST.CDS.2959